Pyruvate metabolism in Blautia hydrogenotrophica DSM 10507
Subsystem of . (ModelSEED/MicrobiomeNotebooks), a genome-scale metabolic model of Blautia hydrogenotrophica DSM 10507. It holds 10 reactions and 10 genes.
The model file names no subsystems; reactions are grouped by the subsystem or pathway that their identifiers have in BiGG, VMH, KEGG or MetaCyc, so a group may be only a fragment of its pathway.

- 2 Cytochrome c3+ + D-Lactate <-> Pyruvate + 2 H+ + 2 Cytochrome c2+ in the cytosol. (R)-Lactate:ferricytochrome-c 2-oxidoreductase (EC 1.1.2.4), encoded by CIHHOC_07415.
- NAD + D-Lactate <-> NADH + Pyruvate + H+ in the cytosol. (R)-Lactate:NAD+ oxidoreductase (EC 1.1.1.28), encoded by CIHHOC_09820.
- ATP + Phosphate + Pyruvate -> PPi + AMP + Phosphoenolpyruvate + 2 H+ in the cytosol. ATP:pyruvate,phosphate phosphotransferase (EC 2.7.9.1), encoded by CIHHOC_06995.
- CoA + Pyruvate -> Acetyl-CoA + Formate in the cytosol. Acetyl-CoA:formate C-acetyltransferase (EC 2.3.1.54), encoded by CIHHOC_11385.
- Oxaloacetate + H+ -> CO2 + Pyruvate in the cytosol. oxaloacetate carboxy-lyase (pyruvate-forming) (EC 1.1.1.38, 1.1.1.40, 4.1.1.112), encoded by CIHHOC_08705 and CIHHOC_08700.
- NAD + D-Lactaldehyde <-> NADH + H+ + 2-Oxopropanal in the cytosol. (R)-Lactaldehyde:NAD+ oxidoreductase (EC 1.1.1.21, 1.1.1.78, 1.1.1.79), encoded by CIHHOC_04395.
- (R)-S-Lactoylglutathione <-> GSH + 2-Oxopropanal in the cytosol. (R)-S-Lactoylglutathione methylglyoxal-lyase (isomerizing) (EC 4.4.1.5), encoded by CIHHOC_08300.
- NAD + L-Malate -> NADH + CO2 + Pyruvate in the cytosol. (S)-malate:NAD+ oxidoreductase (decarboxylating) (EC 1.1.1.38, 1.1.1.39), encoded by CIHHOC_13105.
- H2O + Acetylphosphate -> Phosphate + Acetate + H+ in the cytosol. Acetyl phosphate phosphohydrolase (EC 3.6.1.7), encoded by CIHHOC_05630.
- NADP + L-Malate -> NADPH + CO2 + Pyruvate in the cytosol. (S)-Malate:NADP+ oxidoreductase(oxaloacetate-decarboxylating) (EC 1.1.1.40), encoded by CIHHOC_13105.

Genes: CIHHOC_07415, CIHHOC_08705, CIHHOC_08700, CIHHOC_09820, CIHHOC_04395, CIHHOC_06995, CIHHOC_13105, CIHHOC_05630, CIHHOC_11385, CIHHOC_08300